2702.168 (emmamglass/Gardnerella_Pangenome): Fatty acid biosynthesis
Organism: Gardnerella vaginalis
36 reactions and 5 genes.
The model file names no subsystems; reactions are grouped by the subsystem or pathway that their identifiers have in BiGG, VMH, KEGG or MetaCyc, so a group may be only a fragment of its pathway.
The model names genes by KEGG entries, such as gvh:HMPREF9231_0620. These are probably homologs, not this organism's own genes.

reaction | equation | compartment | EC | gene rule | PMID
Acyl-Coenzyme A Ligase | Palmitate + ATP + CoA → Palmitoyl-CoA + PPi + AMP + H+ | cytosol | 6.2.1.3 | gvh:HMPREF9231_0620 or gvg:HMPREF0421_20805 or gvh:HMPREF9231_0834 | -
3-Oxo-Dodecanoyl-[Acyl-Carrier Protein] Reductase | D-3-Hydroxydodecanoyl-[acp] + NADP ⇌ 3-oxododecanoyl-acp + NADPH | cytosol | 1.1.1.100, 2.3.1.85, 2.3.1.86 | gvg:HMPREF0421_21228 | -
3-oxo-dodecanoyl-[acyl-carrier protein] synthase | Decanoyl-ACP + Malonyl-acyl-carrierprotein- ⇌ CO2 + 3-oxododecanoyl-acp + ACP | cytosol | 2.3.1.179, 2.3.1.180, 2.3.1.41 | gvg:HMPREF0421_21228 | -
3-oxoacyl-[acyl-carrier-protein] synthase | Myristoyl-ACP + Malonyl-acyl-carrierprotein- ⇌ 3-oxohexadecanoyl-acp + ACP + CO2 | cytosol | 2.3.1.179, 2.3.1.180, 2.3.1.41 | gvg:HMPREF0421_21228 | -
(3R)-3-Hydroxypalmitoyl-[acyl-carrier-protein]:NADP+ oxidoreductase | R-3-hydroxypalmitoyl-acyl-carrierprotein- + NADP + 2 H+ ⇌ NADPH + 3-oxohexadecanoyl-acp | cytosol | 1.1.1.100, 2.3.1.85, 2.3.1.86 | gvg:HMPREF0421_21228 | -
Acetoacetyl-[Acyl-Carrier Protein] Synthase | Acetyl-ACP + Malonyl-acyl-carrierprotein- ⇌ Acetoacetyl-ACP + CO2 + ACP | cytosol | 2.3.1.179, 2.3.1.180, 2.3.1.41 | gvg:HMPREF0421_21228 | -
(3R)-3-Hydroxybutanoyl-[acyl-carrier protein]:NADP+ oxidoreductase | (R)-3-Hydroxybutanoyl-[acyl-carrier protein] + NADP ⇌ NADPH + Acetoacetyl-ACP | cytosol | 1.1.1.100, 2.3.1.85, 2.3.1.86 | gvg:HMPREF0421_21228 | -
3-Oxoacyl-[Acyl-Carrier-Protein] Synthase Homolog | hexadecanoyl-acp + H+ + Malonyl-acyl-carrierprotein- ⇌ 3-Oxostearoyl-[acp] + CO2 + ACP | cytosol | 2.3.1.-, 2.3.1.179, 2.3.1.41 | gvg:HMPREF0421_21228 | -
Beta-Ketoacyl-Acp Synthetase | Dodecanoyl-ACP + Malonyl-acyl-carrierprotein- ⇌ CO2 + 3-oxotetradecanoyl-acp + ACP | cytosol | 2.3.1.179, 2.3.1.180, 2.3.1.41 | gvg:HMPREF0421_21228 | -
3-Oxo-Meristoyl-[Acyl-Carrier Protein] Reductase | HMA + NADP ⇌ 3-oxotetradecanoyl-acp + NADPH | cytosol | 1.1.1.100, 2.3.1.85, 2.3.1.86 | gvg:HMPREF0421_21228 | -
FabD | Malonyl-CoA + H+ + ACP ⇌ CoA + Malonyl-acyl-carrierprotein- | cytosol | 2.3.1.39, 2.3.1.85, 2.3.1.86 | gvg:HMPREF0421_21228 | -
3-oxo-decanoyl-[acyl-carrier protein] synthase | Octanoyl-ACP + Malonyl-acyl-carrierprotein- ⇌ 3-oxodecanoyl-acp + CO2 + ACP | cytosol | 2.3.1.179, 2.3.1.180, 2.3.1.41 | gvg:HMPREF0421_21228 | -
(3R)-3-Hydroxydecanoyl-[acyl-carrier-protein]:NADP+ oxidoreductase | (R)-3-Hydroxydecanoyl-[acyl-carrier protein] + NADP ⇌ NADPH + H+ + 3-oxodecanoyl-acp | cytosol | 1.1.1.100, 2.3.1.85, 2.3.1.86 | gvg:HMPREF0421_21228 | -
3-oxoacyl-[acyl-carrier-protein] synthase III, beta-ketoacyl-ACP synthase III / 3-ketoacyl-acyl carrier protein synthase III (KAS III) | Acetyl-CoA + ACP ⇌ CoA + Acetyl-ACP | cytosol | 2.3.1.179, 2.3.1.180, 2.3.1.38 | gvg:HMPREF0421_21228 | -
3-oxo-hexanoyl-[acyl-carrier protein] synthase | Butyryl-ACP + Malonyl-acyl-carrierprotein- ⇌ 3-Oxohexanoyl-[acp] + CO2 + ACP | cytosol | 2.3.1.179, 2.3.1.180, 2.3.1.41 | gvg:HMPREF0421_21228 | -
3-Hydroxyhexanoyl-[Acyl-Carrier Protein] Reductase | NADP + D-3-Hydroxyhexanoyl-[acp] ⇌ NADPH + 3-Oxohexanoyl-[acp] | cytosol | 1.1.1.100, 2.3.1.85, 2.3.1.86 | gvg:HMPREF0421_21228 | -
3-oxo-octanoyl-[acyl-carrier protein] synthase | H+ + Hexanoyl-ACP + Malonyl-acyl-carrierprotein- ⇌ CO2 + 3-oxooctanoyl-acp + ACP | cytosol | 2.3.1.179, 2.3.1.180, 2.3.1.41 | gvg:HMPREF0421_21228 | -
(3R)-3-Hydroxyoctanoyl-[acyl-carrier-protein]:NADP+ oxidoreductase | (R)-3-Hydroxyoctanoyl-[acyl-carrier protein] + NADP ⇌ 3-oxooctanoyl-acp + NADPH + H+ | cytosol | 1.1.1.100, 2.3.1.85, 2.3.1.86 | gvg:HMPREF0421_21228 | -
3-oxoacyl-[acyl-carrier-protein] reductase | NADPH + H+ + 3-Oxostearoyl-[acp] ⇌ NADP + 3-Hydroxystearoyl-[acp] | cytosol | 1.1.1.100 | gvg:HMPREF0421_21228 | -
3-Hydroxyacyl-Thioester Dehydratase | 3-Hydroxystearoyl-[acp] ⇌ (2E)-Octadecenoyl-[acp] + H2O | cytosol | 4.2.1.- | gvg:HMPREF0421_21228 | -
Trans-Octadec-2-Enoyl-[Acyl-Carrier-Protein] Reductase | Stearoyl-[acyl-carrier protein] + NAD ⇌ NADH + H+ + (2E)-Octadecenoyl-[acp] | cytosol | 1.3.1.-, 1.3.1.9 | gvg:HMPREF0421_21228 | -
Trans Dodec-2-Enoyl-[Acp] Reductase | Dodecanoyl-ACP + NAD ⇌ (2E)-Dodecenoyl-[acp] + NADH + 2 H+ | cytosol | 1.3.1.9, 2.3.1.86 | gvg:HMPREF0421_21228 | -
Fatty-Acid Synthase | D-3-Hydroxydodecanoyl-[acp] ⇌ H2O + (2E)-Dodecenoyl-[acp] | cytosol | 2.3.1.85, 2.3.1.86, 4.2.1.58 | gvg:HMPREF0421_21228 | -
2enoyl-acp reductase (c10:0) | Decanoyl-ACP + NAD ⇌ (2E)-Decenoyl-[acp] + NADH + 2 H+ | cytosol | 1.3.1.9, 2.3.1.86 | gvg:HMPREF0421_21228 | -
Fatty-Acid Synthase | (R)-3-Hydroxydecanoyl-[acyl-carrier protein] ⇌ H2O + H+ + (2E)-Decenoyl-[acp] | cytosol | 2.3.1.85, 2.3.1.86, 4.2.1.58 | gvg:HMPREF0421_21228 | -
Fatty-Acid Synthase | (R)-3-Hydroxyoctanoyl-[acyl-carrier protein] ⇌ (2E)-Octenoyl-[acp] + H2O | cytosol | 2.3.1.85, 2.3.1.86, 4.2.1.58 | gvg:HMPREF0421_21228 | -
Trans Oct-2-Enoyl-[Acp] Reductase | Octanoyl-ACP + NAD ⇌ NADH + H+ + (2E)-Octenoyl-[acp] | cytosol | 1.3.1.9, 2.3.1.86 | gvg:HMPREF0421_21228 | -
Fatty-Acid Synthase | HMA ⇌ (2E)-Tetradecenoyl-[acp] + H2O | cytosol | 2.3.1.85, 2.3.1.86, 4.2.1.59 | gvg:HMPREF0421_21228 | -
C-acyltransferase(decarboxylating, oxoacyl- and enoyl-reducing) | NAD + Myristoyl-ACP ⇌ NADH + 2 H+ + (2E)-Tetradecenoyl-[acp] | cytosol | 1.3.1.9, 2.3.1.86 | gvg:HMPREF0421_21228 | -
2enoyl-acp reductase (c16:0) | NAD + hexadecanoyl-acp ⇌ (2E)-Hexadecenoyl-[acp] + NADH + H+ | cytosol | 1.3.1.9, 2.3.1.86 | gvg:HMPREF0421_21228 | -
Fatty-Acid Synthase | 2 H+ + R-3-hydroxypalmitoyl-acyl-carrierprotein- ⇌ H2O + (2E)-Hexadecenoyl-[acp] | cytosol | 2.3.1.85, 2.3.1.86, 4.2.1.61 | gvg:HMPREF0421_21228 | -
Trans Hex-2-Enoyl-[Acp]-Reductase | Hexanoyl-ACP + NAD ⇌ (2E)-Hexenoyl-[acp] + NADH + H+ | cytosol | 1.3.1.9, 2.3.1.86 | gvg:HMPREF0421_21228 | -
Fatty-Acid Synthase | D-3-Hydroxyhexanoyl-[acp] ⇌ H2O + (2E)-Hexenoyl-[acp] | cytosol | 2.3.1.85, 2.3.1.86, 4.2.1.58 | gvg:HMPREF0421_21228 | -
2enoyl-acp reductase (c4:0) | Butyryl-ACP + NAD ⇌ But-2-enoyl-[acyl-carrier protein] + NADH + 2 H+ | cytosol | 1.3.1.9, 2.3.1.86 | gvg:HMPREF0421_21228 | -
Crotonoyl-[Acyl-Carrier-Protein] Hydratase | (R)-3-Hydroxybutanoyl-[acyl-carrier protein] ⇌ H2O + But-2-enoyl-[acyl-carrier protein] | cytosol | 4.2.1.58 | gvg:HMPREF0421_21228 | -
ACCOACr | ATP + Acetyl-CoA + H2CO3 → ADP + Phosphate + H+ + Malonyl-CoA | cytosol | 6.4.1.2 | gvg:HMPREF0421_21230 | -

Genes: gvh:HMPREF9231_0620, gvg:HMPREF0421_20805, gvh:HMPREF9231_0834, gvg:HMPREF0421_21228, gvg:HMPREF0421_21230